Valine, leucine, and isoleucine metabolism in Escherichia coli XH001
Subsystem of AGORA2 Escherichia coli XH001, a genome-scale metabolic model of Escherichia coli XH001, version 2.01. It holds 29 reactions and 29 genes.

reaction | equation | compartment | EC | gene rule | PMID
ACOADH2: acyl-CoA dehydrogenase (Isobutiryl-CoA) | 2 isobutyryl-CoA(4-) + O2 => 2 2-Methylprop-2-enoyl-CoA + 2 H2O | cytosol | 1.3.8.1 | IAM_RS05750 | -
DHAD1: dihydroxy-acid dehydratase (2,3-dihydroxy-3-methylbutanoate) | (R)-2,3-Dihydroxy-3-methylbutanoate => 3-methyl-2-oxobutanoate + H2O | cytosol | 4.2.1.9 | 1069495.4.4417.peg | -
3MOBS: 3-methyl-2-oxobutanoate synthase | 3-Carboxy-3-hydroxy-4-methylpentanoate + CoA + H+ <=> 3-methyl-2-oxobutanoate + Acetyl-CoA + H2O | cytosol | 2.3.3.13, 4.1.3.12 | 1069495.4.1392.peg | -
VALTA: Valine Transaminase | 2-Oxoglutarate + L-valine <=> 3-methyl-2-oxobutanoate + L-glutamate | cytosol | 2.6.1.42, 2.6.1.6 | 1069495.4.4418_18.peg | -
VPAMTr: Valine-pyruvate aminotransferase, reversible | Pyruvate + L-valine <=> 3-methyl-2-oxobutanoate + L-alanine | cytosol | 2.6.1.66 | 1069495.4.2848.peg | -
ILETA: Isoleucine Transaminase | 2-Oxoglutarate + L-isoleucine <=> 3-methyl-2-oxopentanoate + L-glutamate | cytosol | 2.6.1.42 | 1069495.4.4418_18.peg | -
OIVD3: 2-oxoisovalerate dehydrogenase (acylating; 3-methyl-2-oxopentanoate) | 3-methyl-2-oxopentanoate + CoA + NAD+ => 2-methylbutanoyl-CoA(4-) + CO2 + NADH | cytosol | 1.2.1.25 | - | -
ACOAD20: (S)-2-methylbutanoyl-CoA:oxygen 2,3-oxidoreductase | 2 2-methylbutanoyl-CoA(4-) + O2 => 2 2-methylcrotonoyl-CoA(4-) + 2 H2O | cytosol | 1.3.8.1 | IAM_RS05750 | -
LEUTA: Leucine Transaminase | 2-Oxoglutarate + L-leucine <=> 4-methyl-2-oxopentanoate + L-glutamate | cytosol | 2.6.1.42, 2.6.1.6, 2.6.1.67 | 1069495.4.4418_18.peg | -
OIVD1r: 2-oxoisovalerate dehydrogenase (acylating; 4-methyl-2-oxopentaoate) | 4-methyl-2-oxopentanoate + CoA + NAD+ <=> CO2 + Isovaleryl-CoA + NADH | cytosol | 1.2.1.25 | - | -
HIBD: 3 hydroxyisobutyrate dehydrogenase | 3-hydroxy-2-methylpropanoate + NAD+ => 2-methyl-3-oxopropanoate + H+ + NADH | cytosol | 1.1.1.31 | IAM_RS07765 or IAM_RS19370 | -
IPMD2: (2R,3S)-3-methylmalate:NAD+ oxidoreductase | D-erythro-3-Methylmalate + NAD+ => 2-Oxobutanoate + CO2 + NADH | cytosol | - | 1069495.4.1393.peg | -
ACHBPL: (S)-2-Aceto-2-hydroxybutanoate pyruvate-lyase (carboxylating) | 2-Oxobutanoate + Hydroxy ethyl Thiamin diphosphate <=> (S)-2-Aceto-2-hydroxybutanoate + Thiamine diphosphate | cytosol | 2.2.1.6 | 1069495.4.1387_7.peg or 1069495.4.1388_6.peg or 1069495.4.1835_7.peg or 1069495.4.1836_6.peg or 1069495.4.4419_7.peg or 1069495.4.4420_6.peg or 1069495.4.4421_6.peg | -
2AHBUTI: (S)-2-Aceto-2-hydroxybutanoate isomerase | (S)-2-Aceto-2-hydroxybutanoate <=> (R)-3-Hydroxy-3-methyl-2-oxopentanoate | cytosol | 1.1.1.86, 5.4.99.3 | IAM_RS01400 | -
23DHMPO: (R)-2,3-Dihydroxy-3-methylpentanoate:NADP+ oxidoreductase | (R)-2,3-Dihydroxy-3-methylpentanoate + NADP+ <=> (R)-3-Hydroxy-3-methyl-2-oxopentanoate + H+ + NADPH | cytosol | 1.1.1.86 | IAM_RS01400 | -
KARA2: ketol-acid reductoisomerase (2-Acetolactate) | (S)-2-Aceto-2-hydroxybutanoate + H+ + NADPH <=> (R)-2,3-Dihydroxy-3-methylpentanoate + NADP+ | cytosol | 1.1.1.86 | 1069495.4.4414.peg | -
DHAD2: Dihydroxy-acid dehydratase (2,3-dihydroxy-3-methylpentanoate) | (R)-2,3-Dihydroxy-3-methylpentanoate => 3-methyl-2-oxopentanoate + H2O | cytosol | 4.2.1.9 | 1069495.4.4417.peg | -
ACLS_a: pyruvatethiamin diphosphate acetaldehydetransferase | H+ + Pyruvate + Thiamine diphosphate => CO2 + Hydroxy ethyl Thiamin diphosphate | cytosol | 2.2.1.6 | ((IAM_RS13885 or IAM_RS16065) and (IAM_RS16070 or IAM_RS13890 or IAM_RS01375)) or IAM_RS16235 | -
ACLS_b: 2-Acetolactate pyruvate-lyase (carboxylating) | (S)-2-Acetolactate + Thiamine diphosphate <=> Hydroxy ethyl Thiamin diphosphate + Pyruvate | cytosol | 2.2.1.6 | 1069495.4.1387_7.peg or 1069495.4.1388_6.peg or 1069495.4.1835_7.peg or 1069495.4.1836_6.peg or 1069495.4.4419_7.peg or 1069495.4.4420_6.peg or 1069495.4.4421_6.peg | -
LPAMS: Lipoamide synthase | S-Acetyldihydrolipoamide + Thiamine diphosphate => Hydroxy ethyl Thiamin diphosphate + lipoamide | cytosol | 1.2.4.1 | IAM_RS16235 | -
IPMDr: 3-isopropylmalate dehydrogenase (EC 1.1.1.85) | 3-Carboxy-2-hydroxy-4-methylpentanoate + NAD+ <=> 3-Carboxy-4-methyl-2-oxopentanoate + H+ + NADH | cytosol | 1.1.1.85 | 1069495.4.1393.peg | -
OMCDC: 2-Oxo-4-methyl-3-carboxypentanoate decarboxylation | 3-Carboxy-4-methyl-2-oxopentanoate + H+ => 4-methyl-2-oxopentanoate + CO2 | cytosol | 1.1.1.85 | - | -
IPPMIa: 3-isopropylmalate dehydratase | 3-Carboxy-2-hydroxy-4-methylpentanoate <=> 2-Isopropylmaleate + H2O | cytosol | 4.2.1.33 | 1069495.4.1394_15.peg or 1069495.4.1395_16.peg | -
IPPMIb: 2-isopropylmalate hydratase | 2-Isopropylmaleate + H2O <=> 3-Carboxy-3-hydroxy-4-methylpentanoate | cytosol | 4.2.1.33 | 1069495.4.1394_15.peg or 1069495.4.1395_16.peg | -
KARA1: ketol-acid reductoisomerase (2,3-dihydroxy-3-methylbutanoate) | (R)-2,3-Dihydroxy-3-methylbutanoate + NADP+ <=> (S)-2-Acetolactate + H+ + NADPH | cytosol | 1.1.1.86 | 1069495.4.4414.peg | -
ALACI: (S)-2-Acetolactate isomerase | (S)-2-Acetolactate <=> 2-Oxo-3-hydroxyisovalerate | cytosol | 5.4.99.3, 1.1.1.86 | 1069495.4.4414.peg | -
KARA3: ketol-acid reductoisomerase (2,3-dihydroxy-3-methylbutanoate) | (R)-2,3-Dihydroxy-3-methylbutanoate + NADP+ <=> 2-Oxo-3-hydroxyisovalerate + H+ + NADPH | cytosol | 1.1.1.86 | 1069495.4.4414.peg | -
MACCOAT: 2-Methylacetyl-CoA thiolase | 2-methylacetoacetyl-CoA(4-) + CoA => Acetyl-CoA + Propanoyl-CoA | cytosol | 2.3.1.16 | IAM_RS19375 or IAM_RS07770 or IAM_RS18790 | -
MMCD: Methylmalonyl Coenzyme A Decarboxylase | H+ + (S)-methylmalonyl-CoA(5-) => CO2 + Propanoyl-CoA | cytosol | 4.1.1.9 | IAM_RS12620 | -

Genes: IAM_RS01400, 1069495.4.1392.peg, 1069495.4.1387_7.peg, 1069495.4.1388_6.peg, 1069495.4.1835_7.peg, 1069495.4.1836_6.peg, 1069495.4.4419_7.peg, 1069495.4.4420_6.peg, 1069495.4.4421_6.peg, IAM_RS13885, IAM_RS16065, IAM_RS16070, IAM_RS13890, IAM_RS01375, IAM_RS16235, IAM_RS05750, 1069495.4.4414.peg, 1069495.4.4417.peg, IAM_RS07765, IAM_RS19370, 1069495.4.4418_18.peg, 1069495.4.1393.peg, 1069495.4.1394_15.peg, 1069495.4.1395_16.peg, IAM_RS19375, IAM_RS07770, IAM_RS18790, IAM_RS12620, 1069495.4.2848.peg